One subsystem of SRR9274872.asm1 (Gibbons-Lab/2021_microbiome_course_data), a genome-scale metabolic model of an organism or community that the file does not name: 6 reactions and 9 genes.
The model file names no subsystems; reactions are grouped by the subsystem or pathway that their identifiers have in BiGG, VMH, KEGG or MetaCyc, so a group may be only a fragment of its pathway.

- Dihydroxyacetone phosphate -> Methylglyoxal + Phosphate in the cytosol. Methylglyoxal synthase (EC 4.2.3.3), encoded by k141_108_84 (can also be spontaneous).
- H+ + Methylglyoxal + NADPH -> Acetol cytosol + NADP+ in the cytosol. Aldose reductase (methylglyoxal) (EC 1.1.1.-), encoded by k141_11_3 or k141_163_34 or k141_23_20 or k141_95_15 or k141_99_104.
- H+ + Methylglyoxal + NADH -> D-Lactaldehyde + NAD+ in the cytosol. D-Lactaldehyde:NAD+ 1-oxidoreductase (EC 1.1.1.78, 1.1.1.79), encoded by k141_163_34.
- H+ + D-Lactaldehyde + NADH <-> (R)-Propane-1,2-diol + NAD+ in the cytosol. Lacaldehyde reductase (R-propane-1,2-diol forming) (EC 1.1.1.77), encoded by k141_118_5 or k141_163_34.
- Reduced glutathione + Methylglyoxal -> (R)-S-Lactoylglutathione in the cytosol. Lactoylglutathione lyase (EC 4.4.1.5), encoded by k141_69_5.
- H2O + (R)-S-Lactoylglutathione -> Reduced glutathione + H+ + D-Lactate in the cytosol. Hydroxyacylglutathione hydrolase (EC 3.1.2.6), encoded by k141_98_25.

Genes: k141_11_3, k141_163_34, k141_23_20, k141_95_15, k141_99_104, k141_98_25, k141_118_5, k141_69_5, k141_108_84

Subsystem: Methylglyoxal Metabolism